One subsystem of AGORA2 Salmonella enterica subsp enterica serovar Montevideo str LQC 10, a genome-scale metabolic model of Salmonella enterica subsp enterica serovar Montevideo str LQC 10, version 2.01: 34 reactions and 37 genes.

1. acyl-CoA dehydrogenase (Isobutiryl-CoA), EC 1.3.8.1
   2 isobutyryl-CoA(4-) + O2 => 2 2-Methylprop-2-enoyl-CoA + 2 H2O  (cytosol)
   Genes: SEEM010_RS27790

2. 2-Methylpropanoyl-coa[c]:(acceptor) 2,3-oxidoreductase, EC 1.3.8.1, 1.3.8.7, 1.3.99.12
   FAD + isobutyryl-CoA(4-) <=> 2-Methylprop-2-enoyl-CoA + FADH2  (cytosol)
   Genes: SEEM010_RS40365

3. (2S)-alpha-Leucine 2,3-aminomutase
   L-leucine <=> (3R)-beta-Leucine  (cytosol)
   Genes: SEEM010_RS39955

4. dihydroxy-acid dehydratase (2,3-dihydroxy-3-methylbutanoate), EC 4.2.1.9
   (R)-2,3-Dihydroxy-3-methylbutanoate => 3-methyl-2-oxobutanoate + H2O  (cytosol)
   Genes: 749948.3.2870.peg or 749948.3.4401.peg

5. 3-methyl-2-oxobutanoate synthase, EC 2.3.3.13, 4.1.3.12
   3-Carboxy-3-hydroxy-4-methylpentanoate + CoA + H+ <=> 3-methyl-2-oxobutanoate + Acetyl-CoA + H2O  (cytosol)
   Genes: 749948.3.848.peg

6. Valine Transaminase, EC 2.6.1.42, 2.6.1.6
   2-Oxoglutarate + L-valine <=> 3-methyl-2-oxobutanoate + L-glutamate  (cytosol)
   Genes: 749948.3.2869_18.peg

7. Valine-pyruvate aminotransferase, reversible, EC 2.6.1.66
   Pyruvate + L-valine <=> 3-methyl-2-oxobutanoate + L-alanine  (cytosol)
   Genes: 749948.3.3220.peg

8. Isoleucine Transaminase, EC 2.6.1.42
   2-Oxoglutarate + L-isoleucine <=> 3-methyl-2-oxopentanoate + L-glutamate  (cytosol)
   Genes: 749948.3.2869_18.peg

9. 2-oxoisovalerate dehydrogenase (acylating; 3-methyl-2-oxopentanoate), EC 1.2.1.25
   3-methyl-2-oxopentanoate + CoA + NAD+ => 2-methylbutanoyl-CoA(4-) + CO2 + NADH  (cytosol)

10. (S)-2-methylbutanoyl-coa[c]:acceptor 2,3-oxidoreductase, EC 1.3.8.1, 1.3.8.7, 1.3.99.12
   2-methylbutanoyl-CoA(4-) + FAD <=> 2-methylcrotonoyl-CoA(4-) + FADH2  (cytosol)
   Genes: SEEM010_RS40365

11. (S)-2-methylbutanoyl-CoA:oxygen 2,3-oxidoreductase, EC 1.3.8.1
   2 2-methylbutanoyl-CoA(4-) + O2 => 2 2-methylcrotonoyl-CoA(4-) + 2 H2O  (cytosol)
   Genes: SEEM010_RS27790

12. Leucine Transaminase, EC 2.6.1.42, 2.6.1.6, 2.6.1.67
   2-Oxoglutarate + L-leucine <=> 4-methyl-2-oxopentanoate + L-glutamate  (cytosol)
   Genes: 749948.3.2869_18.peg

13. 2-oxoisovalerate dehydrogenase (acylating; 4-methyl-2-oxopentaoate), EC 1.2.1.25
   4-methyl-2-oxopentanoate + CoA + NAD+ <=> CO2 + Isovaleryl-CoA + NADH  (cytosol)

14. 3 hydroxyisobutyrate dehydrogenase, EC 1.1.1.31
   3-hydroxy-2-methylpropanoate + NAD+ => 2-methyl-3-oxopropanoate + H+ + NADH  (cytosol)
   Genes: SEEM010_RS32075 or SEEM010_RS37190

15. (2R,3S)-3-methylmalate:NAD+ oxidoreductase
   D-erythro-3-Methylmalate + NAD+ => 2-Oxobutanoate + CO2 + NADH  (cytosol)
   Genes: 749948.3.847.peg

16. (S)-2-Aceto-2-hydroxybutanoate pyruvate-lyase (carboxylating), EC 2.2.1.6
   2-Oxobutanoate + Hydroxy ethyl Thiamin diphosphate <=> (S)-2-Aceto-2-hydroxybutanoate + Thiamine diphosphate  (cytosol)
   Genes: 749948.3.149_7.peg or 749948.3.150_6.peg or 749948.3.2867_6.peg or 749948.3.2868_7.peg or 749948.3.850_6.peg or 749948.3.851_7.peg

17. (S)-2-Aceto-2-hydroxybutanoate isomerase, EC 1.1.1.86, 5.4.99.3
   (S)-2-Aceto-2-hydroxybutanoate <=> (R)-3-Hydroxy-3-methyl-2-oxopentanoate  (cytosol)
   Genes: (SEEM010_RS36830 or WP_000024934.1) or (WP_000024934.1 or SEEM010_RS36830)

18. (R)-2,3-Dihydroxy-3-methylpentanoate:NADP+ oxidoreductase, EC 1.1.1.86
   (R)-2,3-Dihydroxy-3-methylpentanoate + NADP+ <=> (R)-3-Hydroxy-3-methyl-2-oxopentanoate + H+ + NADPH  (cytosol)
   Genes: (WP_000024934.1 or SEEM010_RS36830) or (SEEM010_RS36830 or WP_000024934.1)

19. ketol-acid reductoisomerase (2-Acetolactate), EC 1.1.1.86
   (S)-2-Aceto-2-hydroxybutanoate + H+ + NADPH <=> (R)-2,3-Dihydroxy-3-methylpentanoate + NADP+  (cytosol)
   Genes: 749948.3.2876.peg

20. Dihydroxy-acid dehydratase (2,3-dihydroxy-3-methylpentanoate), EC 4.2.1.9
   (R)-2,3-Dihydroxy-3-methylpentanoate => 3-methyl-2-oxopentanoate + H2O  (cytosol)
   Genes: 749948.3.2870.peg or 749948.3.4401.peg

21. pyruvatethiamin diphosphate acetaldehydetransferase, EC 2.2.1.6
   H+ + Pyruvate + Thiamine diphosphate => CO2 + Hydroxy ethyl Thiamin diphosphate  (cytosol)
   Genes: SEEM010_RS31645 or ((SEEM010_RS27220 or SEEM010_RS36780 or SEEM010_RS23960) and (SEEM010_RS36785 or SEEM010_RS27225 or WP_001563086.1 or SEEM010_RS23955)) or SEEM010_RS27400 or WP_000168439.1 or SEEM010_RS31645

22. 2-Acetolactate pyruvate-lyase (carboxylating), EC 2.2.1.6
   (S)-2-Acetolactate + Thiamine diphosphate <=> Hydroxy ethyl Thiamin diphosphate + Pyruvate  (cytosol)
   Genes: 749948.3.149_7.peg or 749948.3.150_6.peg or 749948.3.2867_6.peg or 749948.3.2868_7.peg or 749948.3.850_6.peg or 749948.3.851_7.peg

23. acetolactate synthase, EC 2.2.1.6
   H+ + 2 Pyruvate => (S)-2-Acetolactate + CO2  (cytosol)
   Genes: WP_000168439.1

24. (S)-2-Acetolactate isomerase, EC 5.4.99.3, 1.1.1.86
   (S)-2-Acetolactate <=> 2-Oxo-3-hydroxyisovalerate  (cytosol)
   Genes: 749948.3.2876.peg

25. ketol-acid reductoisomerase (2,3-dihydroxy-3-methylbutanoate), EC 1.1.1.86
   (R)-2,3-Dihydroxy-3-methylbutanoate + NADP+ <=> 2-Oxo-3-hydroxyisovalerate + H+ + NADPH  (cytosol)
   Genes: 749948.3.2876.peg

26. ketol-acid reductoisomerase (2,3-dihydroxy-3-methylbutanoate), EC 1.1.1.86
   (R)-2,3-Dihydroxy-3-methylbutanoate + NADP+ <=> (S)-2-Acetolactate + H+ + NADPH  (cytosol)
   Genes: 749948.3.2876.peg

27. Lipoamide synthase, EC 1.2.4.1
   S-Acetyldihydrolipoamide + Thiamine diphosphate => Hydroxy ethyl Thiamin diphosphate + lipoamide  (cytosol)
   Genes: SEEM010_RS27400

28. 3-isopropylmalate dehydrogenase (EC 1.1.1.85)
   3-Carboxy-2-hydroxy-4-methylpentanoate + NAD+ <=> 3-Carboxy-4-methyl-2-oxopentanoate + H+ + NADH  (cytosol)
   Genes: 749948.3.847.peg

29. 2-Oxo-4-methyl-3-carboxypentanoate decarboxylation, EC 1.1.1.85
   3-Carboxy-4-methyl-2-oxopentanoate + H+ => 4-methyl-2-oxopentanoate + CO2  (cytosol)

30. 3-isopropylmalate dehydratase, EC 4.2.1.33
   3-Carboxy-2-hydroxy-4-methylpentanoate <=> 2-Isopropylmaleate + H2O  (cytosol)
   Genes: 749948.3.845_16.peg or 749948.3.846_15.peg

31. 2-isopropylmalate hydratase, EC 4.2.1.33
   2-Isopropylmaleate + H2O <=> 3-Carboxy-3-hydroxy-4-methylpentanoate  (cytosol)
   Genes: 749948.3.845_16.peg or 749948.3.846_15.peg

32. 2-Methylacetyl-CoA thiolase, EC 2.3.1.16
   2-methylacetoacetyl-CoA(4-) + CoA => Acetyl-CoA + Propanoyl-CoA  (cytosol)
   Genes: WP_001248116.1 or WP_000438778.1 or SEEM010_RS32070 or SEEM010_RS37185

33. (2R,3S)-2-methylmalyl-CoA hydro-lyase (2-methylfumaryl-CoA-forming)
   L-erythro-3-Methylmalyl-CoA <=> H2O + H+ + Mesaconyl-CoA  (cytosol)
   Genes: SEEM010_RS37190 or SEEM010_RS32075

34. methylmalonate-semialdehyde dehydrogenase (propanol), EC 1.2.1.27
   CoA + NAD+ + Propanal => H+ + NADH + Propanoyl-CoA  (cytosol)
   Genes: SEEM010_RS43640

Subsystem: Valine, leucine, and isoleucine metabolism